# Degradation of aromatic compounds - Arthrobacter agilis
KEGG pathway aagi01220
Organism: Arthrobacter agilis (Prokaryotes > Bacteria > Actinomycetota > Arthrobacter)
Projected from a reference pathway through KEGG orthologs, so not all of it need apply to this organism.
Only part of this genome's gene assignments is listed here.
Class: Pathway map

Microorganisms are known to be capable of degrading diverse chemical substances including man-made chemicals in the environment that are mostly aromatic compounds. This diagram illustrates combination patterns of reaction modules for biodegradation of aromatic compounds, consisting of three main types of ring dihydroxylation modules, followed by meta- or ortho-cleavage modules, together with an optional preprocessing module for converting methyl group to carboxyl group on the aromatic ring.

Homoprotocatechuate degradation, homoprotocatechuate => 2-oxohept-3-enedioate (module M00533, partly present)
1. 3,4-Dihydroxyphenylacetate => 2-Hydroxy-5-carboxymethylmuconate semialdehyde. Reaction R03303.
2. 2-Hydroxy-5-carboxymethylmuconate semialdehyde => 5-Carboxymethyl-2-hydroxymuconate. 2-Hydroxy-5-carboxymethylmuconate semialdehyde + NAD+ + H2O <=> 5-Carboxymethyl-2-hydroxymuconate + NADH + H+ (R04418, EC 1.2.1.60). Catalysed by 5-carboxymethyl-2-hydroxymuconic-semialdehyde dehydrogenase: amnC (NCTC2676_1_02910).
3. 5-Carboxymethyl-2-hydroxymuconate => 5-Carboxy-2-oxohept-3-enedioate. Reaction R04379.
4. 5-Carboxy-2-oxohept-3-enedioate => 2-Hydroxyhepta-2,4-dienedioate. 5-Carboxy-2-oxohept-3-enedioate <=> 2-Hydroxyhepta-2,4-dienedioate + CO2 (R04380, EC 4.1.1.68). Catalysed by 5-oxopent-3-ene-1,2,5-tricarboxylate decarboxylase / 2-hydroxyhepta-2,4-diene-1,7-dioate isomerase: hpcE (NCTC2676_1_02908).
5. 2-Hydroxyhepta-2,4-dienedioate => 2-Oxohept-3-enedioate. 2-Oxohept-3-enedioate <=> 2-Hydroxyhepta-2,4-dienedioate (R04134, EC 5.3.3.-). Catalysed by 5-oxopent-3-ene-1,2,5-tricarboxylate decarboxylase / 2-hydroxyhepta-2,4-diene-1,7-dioate isomerase: hpcE.

Further reactions
* Catechol => 2-Hydroxymuconate semialdehyde. Catechol + Oxygen <=> 2-Hydroxymuconate semialdehyde (R00816, EC 1.13.11.2). Catalysed by catechol 2,3-dioxygenase: catE (NCTC2676_1_01677).
* 4-Methylcatechol => 2-Hydroxy-5-methyl-cis,cis-muconic semialdehyde. 4-Methylcatechol + Oxygen <=> 2-Hydroxy-5-methyl-cis,cis-muconic semialdehyde (R05295, EC 1.13.11.2). Catalysed by catechol 2,3-dioxygenase: catE.
* trans-Cinnamate => cis-3-(3-Carboxyethenyl)-3,5-cyclohexadiene-1,2-diol. trans-Cinnamate + Oxygen + NADH + H+ <=> cis-3-(3-Carboxyethenyl)-3,5-cyclohexadiene-1,2-diol + NAD+ (R06783, EC 1.14.12.19). Catalysed by 3-phenylpropionate/trans-cinnamate dioxygenase ferredoxin component: hcaC (NCTC2676_1_01319).
* 2,3-Dihydroxytoluene => 2-Hydroxy-6-keto-2,4-heptadienoate. 2,3-Dihydroxytoluene + Oxygen <=> 2-Hydroxy-6-keto-2,4-heptadienoate (R04089, EC 1.13.11.2). Catalysed by catechol 2,3-dioxygenase: catE.
* epsilon-Caprolactone => 6-Hydroxyhexanoic acid. epsilon-Caprolactone + H2O <=> 6-Hydroxyhexanoic acid (R03751, EC 3.1.1.83). Catalysed by epsilon-lactone hydrolase: mlhB_2 (NCTC2676_1_02465).
* 3-Vinylcatechol => 2-Hydroxy-6-oxoocta-2,4,7-trienoate. 3-Vinylcatechol + Oxygen <=> 2-Hydroxy-6-oxoocta-2,4,7-trienoate (R05404, EC 1.13.11.2). Catalysed by catechol 2,3-dioxygenase: catE.
* (4R,7R)-4-Isopropenyl-7-methyl-2-oxo-oxepanone => (3R)-6-Hydroxy-3-isopropenyl-heptanoate. (4R,7R)-4-Isopropenyl-7-methyl-2-oxo-oxepanone + H2O <=> (3R)-6-Hydroxy-3-isopropenyl-heptanoate (R06390, EC 3.1.1.83). Catalysed by epsilon-lactone hydrolase: mlhB_2.
* Phenylpropanoate => cis-3-(Carboxy-ethyl)-3,5-cyclo-hexadiene-1,2-diol. Phenylpropanoate + Oxygen + NADH + H+ <=> cis-3-(Carboxy-ethyl)-3,5-cyclo-hexadiene-1,2-diol + NAD+ (R06782, EC 1.14.12.19). Catalysed by 3-phenylpropionate/trans-cinnamate dioxygenase ferredoxin component: hcaC.
